Carbon metabolism - Chlamydia pneumoniae CWL029
KEGG pathway cpn01200
Organism: Chlamydia pneumoniae CWL029 (Prokaryotes > Bacteria > Chlamydiota > Chlamydia)
Projected from a reference pathway through KEGG orthologs, so not all of it need apply to this organism.
Class: Pathway map

[Pentose phosphate pathway (Pentose phosphate cycle) (module M00004, complete in this genome)]
(1) beta-D-Glucose 6-phosphate => D-Glucono-1,5-lactone 6-phosphate. beta-D-Glucose 6-phosphate + NADP+ <=> D-Glucono-1,5-lactone 6-phosphate + NADPH + H+ (R02736, EC 1.1.1.363, 1.1.1.49). Catalysed by glucose-6-phosphate 1-dehydrogenase: zwf (CPn_0238). Alternatively: beta-D-Glucose 6-phosphate + NAD+ <=> D-Glucono-1,5-lactone 6-phosphate + NADH + H+ (R10907, EC 1.1.1.363). Catalysed by glucose-6-phosphate 1-dehydrogenase: zwf.
(2) D-Glucono-1,5-lactone 6-phosphate => 6-Phospho-D-gluconate. D-Glucono-1,5-lactone 6-phosphate + H2O <=> 6-Phospho-D-gluconate (R02035, EC 3.1.1.31). Catalysed by 6-phosphogluconolactonase: devB (CPn_0239).
(3) 6-Phospho-D-gluconate => D-Ribulose 5-phosphate. 6-Phospho-D-gluconate + NADP+ <=> D-Ribulose 5-phosphate + CO2 + NADPH + H+ (R01528, EC 1.1.1.44). Catalysed by 6-phosphogluconate dehydrogenase: gnd (CPn_0360). Alternatively: 6-Phospho-D-gluconate + NAD+ <=> D-Ribulose 5-phosphate + CO2 + NADH + H+ (R10221, EC 1.1.1.343). Catalysed by 6-phosphogluconate dehydrogenase: gnd.
(4) D-Ribulose 5-phosphate <=> D-Xylulose 5-phosphate (R01529, EC 5.1.3.1). Catalysed by ribulose-phosphate 3-epimerase: rpe (CPn_0185).
(5) From the product of step 3: D-Ribulose 5-phosphate <=> D-Ribose 5-phosphate. D-Ribose 5-phosphate <=> D-Ribulose 5-phosphate (R01056, EC 5.3.1.6). Catalysed by ribose 5-phosphate isomerase A: rpiA (CPn_0141).
(6) D-Ribose 5-phosphate + D-Xylulose 5-phosphate <=> Sedoheptulose 7-phosphate + D-Glyceraldehyde 3-phosphate. Sedoheptulose 7-phosphate + D-Glyceraldehyde 3-phosphate <=> D-Ribose 5-phosphate + D-Xylulose 5-phosphate (R01641, EC 2.2.1.1). Catalysed by transketolase: tktB_1 (CPn_0893).
(7) Sedoheptulose 7-phosphate + D-Glyceraldehyde 3-phosphate <=> D-Erythrose 4-phosphate + D-Fructose 6-phosphate (R08575, EC 2.2.1.2). Catalysed by transaldolase: tal (CPn_0083).
(8) D-Erythrose 4-phosphate + D-Xylulose 5-phosphate <=> D-Fructose 6-phosphate + D-Glyceraldehyde 3-phosphate. D-Fructose 6-phosphate + D-Glyceraldehyde 3-phosphate <=> D-Erythrose 4-phosphate + D-Xylulose 5-phosphate (R01067, EC 2.2.1.1). Catalysed by transketolase: tktB_1.
(9) D-Fructose 6-phosphate <=> alpha-D-Glucose 6-phosphate. alpha-D-Glucose 6-phosphate <=> D-Fructose 6-phosphate (R13199, EC 5.3.1.9). Catalysed by glucose-6-phosphate isomerase: pgi (CPn_1025).
(10) alpha-D-Glucose 6-phosphate <=> beta-D-Glucose 6-phosphate (R02739, EC 5.3.1.9). Catalysed by glucose-6-phosphate isomerase: pgi.

[Glycolysis, core module involving three-carbon compounds (module M00002, complete in this genome)]
(1) Glycerone phosphate <=> D-Glyceraldehyde 3-phosphate. D-Glyceraldehyde 3-phosphate <=> Glycerone phosphate (R01015, EC 5.3.1.1). Catalysed by triosephosphate isomerase (TIM): tpiS (CPn_1063).
(2) D-Glyceraldehyde 3-phosphate <=> 3-Phospho-D-glyceroyl phosphate. D-Glyceraldehyde 3-phosphate + Orthophosphate + NAD+ <=> 3-Phospho-D-glyceroyl phosphate + NADH + H+ (R01061, EC 1.2.1.12). Catalysed by glyceraldehyde 3-phosphate dehydrogenase (phosphorylating): gapA (CPn_0624).
(3) 3-Phospho-D-glyceroyl phosphate <=> 3-Phospho-D-glycerate. ATP + 3-Phospho-D-glycerate <=> ADP + 3-Phospho-D-glyceroyl phosphate (R01512, EC 2.7.2.3). Catalysed by phosphoglycerate kinase: pgk (CPn_0679).
(4) 3-Phospho-D-glycerate <=> 2-Phospho-D-glycerate. 2-Phospho-D-glycerate <=> 3-Phospho-D-glycerate (R01518, EC 5.4.2.11). Catalysed by 2,3-bisphosphoglycerate-dependent phosphoglycerate mutase: pgmA (CPn_0863).
(5) 2-Phospho-D-glycerate <=> Phosphoenolpyruvate. 2-Phospho-D-glycerate <=> Phosphoenolpyruvate + H2O (R00658, EC 4.2.1.11). Catalysed by enolase 1/2/3: eno (CPn_0800).
(6) Phosphoenolpyruvate => Pyruvate. ATP + Pyruvate <=> ADP + Phosphoenolpyruvate (R00200, EC 2.7.1.40). Catalysed by pyruvate kinase: pyk (CPn_0097).

[Citrate cycle, second carbon oxidation, 2-oxoglutarate => oxaloacetate (module M00011, complete in this genome)]
(1) 2-Oxoglutarate + Enzyme N6-(lipoyl)lysine => [Dihydrolipoyllysine-residue succinyltransferase] S-succinyldihydrolipoyllysine. 2-Oxoglutarate + Thiamin diphosphate <=> 3-Carboxy-1-hydroxypropyl-ThPP + CO2 (R00621, EC 1.2.4.2). Catalysed by 2-oxoglutarate dehydrogenase E1 component: sucA (CPn_0378). Then: 3-Carboxy-1-hydroxypropyl-ThPP + Enzyme N6-(lipoyl)lysine <=> [Dihydrolipoyllysine-residue succinyltransferase] S-succinyldihydrolipoyllysine + Thiamin diphosphate (R03316, EC 1.2.4.2). Catalysed by 2-oxoglutarate dehydrogenase E1 component: sucA. Alternatively: 2-Oxoglutarate + Enzyme N6-(lipoyl)lysine <=> [Dihydrolipoyllysine-residue succinyltransferase] S-succinyldihydrolipoyllysine + CO2 (R01700, EC 1.2.4.2). Catalysed by 2-oxoglutarate dehydrogenase E1 component: sucA.
(2) [Dihydrolipoyllysine-residue succinyltransferase] S-succinyldihydrolipoyllysine => Succinyl-CoA + Enzyme N6-(dihydrolipoyl)lysine. Succinyl-CoA + Enzyme N6-(dihydrolipoyl)lysine <=> CoA + [Dihydrolipoyllysine-residue succinyltransferase] S-succinyldihydrolipoyllysine (R02570, EC 2.3.1.61). Catalysed by 2-oxoglutarate dehydrogenase E2 component (dihydrolipoamide succinyltransferase): sucB_1 (CPn_0377), sucB_2 (CPn_0527).
(3) Enzyme N6-(dihydrolipoyl)lysine => Enzyme N6-(lipoyl)lysine. Enzyme N6-(dihydrolipoyl)lysine + NAD+ <=> Enzyme N6-(lipoyl)lysine + NADH + H+ (R07618, EC 1.8.1.4). Catalysed by dihydrolipoyl dehydrogenase: lpdA (CPn_0833).
(4) Succinyl-CoA <=> Succinate. ATP + Succinate + CoA <=> ADP + Orthophosphate + Succinyl-CoA (R00405, EC 6.2.1.5). Catalysed by succinyl-CoA synthetase alpha subunit: sucD (CPn_0974); succinyl-CoA synthetase beta subunit: sucC (CPn_0973).
(5) Succinate <=> Fumarate. Quinone + Succinate <=> Hydroquinone + Fumarate (R02164, EC 1.3.5.1). Catalysed by succinate dehydrogenase flavoprotein subunit: sdhA (CPn_0789); succinate dehydrogenase iron-sulfur subunit: sdhB (CPn_0790); succinate dehydrogenase cytochrome b subunit: sdhC (CPn_0788).
(6) Fumarate <=> (S)-Malate. (S)-Malate <=> Fumarate + H2O (R01082, EC 4.2.1.2). Catalysed by fumarate hydratase, class II: fumC (CPn_1013).
(7) (S)-Malate <=> Oxaloacetate. (S)-Malate + NAD+ <=> Oxaloacetate + NADH + H+ (R00342, EC 1.1.1.37). Catalysed by malate dehydrogenase: mdhC (CPn_1028).

[Reductive pentose phosphate cycle (Calvin cycle) (module M00165, partly present)]
(1) CO2 + D-Ribulose 1,5-bisphosphate => 3-Phospho-D-glycerate. Reaction R00024. No gene is listed for this step.
(2) 3-Phospho-D-glycerate <=> 3-Phospho-D-glyceroyl phosphate. Reaction R01512 (pgk), as in step 3 of module M00002.
(3) 3-Phospho-D-glyceroyl phosphate <=> D-Glyceraldehyde 3-phosphate. Reaction R01061 (gapA), as in step 2 of module M00002.
(4) D-Glyceraldehyde 3-phosphate <=> Glycerone phosphate. Reaction R01015 (tpiS), as in step 1 of module M00002.
(5) D-Glyceraldehyde 3-phosphate + Glycerone phosphate <=> D-Fructose 1,6-bisphosphate. D-Fructose 1,6-bisphosphate <=> Glycerone phosphate + D-Glyceraldehyde 3-phosphate (R01068, EC 4.1.2.13). Catalysed by fructose-bisphosphate aldolase, class I: dhnA (CPn_0281).
(6) D-Fructose 1,6-bisphosphate => D-Fructose 6-phosphate. Reaction R00762. No gene is listed for this step.
(7) D-Fructose 6-phosphate + D-Glyceraldehyde 3-phosphate <=> D-Erythrose 4-phosphate + D-Xylulose 5-phosphate. Reaction R01067 (tktB_1), as in step 8 of module M00004.
(8) D-Erythrose 4-phosphate + Glycerone phosphate => Sedoheptulose 1,7-bisphosphate. Sedoheptulose 1,7-bisphosphate <=> Glycerone phosphate + D-Erythrose 4-phosphate (R01829, EC 4.1.2.13). Catalysed by fructose-bisphosphate aldolase, class I: dhnA.
(9) From the product of step 7: D-Erythrose 4-phosphate + D-Fructose 6-phosphate <=> Sedoheptulose 7-phosphate + D-Glyceraldehyde 3-phosphate. Reaction R08575 (tal), as in step 7 of module M00004.
(10) From the product of step 8: Sedoheptulose 1,7-bisphosphate => Sedoheptulose 7-phosphate. Reaction R01845. No gene is listed for this step.
(11) Sedoheptulose 7-phosphate + D-Glyceraldehyde 3-phosphate <=> D-Ribose 5-phosphate + D-Xylulose 5-phosphate. Reaction R01641 (tktB_1), as in step 6 of module M00004.
(12) D-Ribose 5-phosphate <=> D-Ribulose 5-phosphate. Reaction R01056 (rpiA), as in step 5 of module M00004.
(13) From the product of step 11: D-Xylulose 5-phosphate <=> D-Ribulose 5-phosphate. Reaction R01529 (rpe), as in step 4 of module M00004.
(14) D-Ribulose 5-phosphate => D-Ribulose 1,5-bisphosphate. Reaction R01523. No gene is listed for this step.

[Further reactions]
* Acetyl-CoA => Malonyl-CoA. ATP + Acetyl-CoA + HCO3- <=> ADP + Orthophosphate + Malonyl-CoA (R00742, EC 6.4.1.2). Catalysed by acetyl-CoA carboxylase, biotin carboxylase subunit: accC (CPn_0182); acetyl-CoA carboxylase carboxyl transferase subunit alpha: accA (CPn_0414); acetyl-CoA carboxylase carboxyl transferase subunit beta: accD (CPn_0058); acetyl-CoA carboxylase biotin carboxyl carrier protein: accB (CPn_0183).
* D-Fructose 6-phosphate => D-Fructose 1,6-bisphosphate. ATP + D-Fructose 6-phosphate <=> ADP + D-Fructose 1,6-bisphosphate (R00756, EC 2.7.1.11). Catalysed by 6-phosphofructokinase 1: pfkA_2 (CPn_0208).
* Glycine => L-Serine. 5,10-Methylenetetrahydrofolate + Glycine + H2O <=> Tetrahydrofolate + L-Serine (R00945, EC 2.1.2.1). Catalysed by glycine hydroxymethyltransferase: glyA (CPn_0521).
* Glycine => Ammonia. Glycine + Tetrahydrofolate + NAD+ <=> 5,10-Methylenetetrahydrofolate + Ammonia + CO2 + NADH + H+ (R01221, EC 1.4.1.27). Catalysed by dihydrolipoyl dehydrogenase: lpdA; glycine cleavage system H protein: gcsH (CPn_0433).
* 10-Formyltetrahydrofolate => 5,10-Methenyltetrahydrofolate. 5,10-Methenyltetrahydrofolate + H2O <=> 10-Formyltetrahydrofolate + H+ (R01655, EC 3.5.4.9). Catalysed by methylenetetrahydrofolate dehydrogenase (NADP+) / methenyltetrahydrofolate cyclohydrolase: folD (CPn_0335).
* 5,10-Methenyltetrahydrofolate => 5,10-Methylenetetrahydrofolate. 5,10-Methylenetetrahydrofolate + NADP+ <=> 5,10-Methenyltetrahydrofolate + NADPH (R01220, EC 1.5.1.5). Catalysed by methylenetetrahydrofolate dehydrogenase (NADP+) / methenyltetrahydrofolate cyclohydrolase: folD.
* Dihydrolipoylprotein => Lipoylprotein. Dihydrolipoylprotein + NAD+ <=> Lipoylprotein + NADH + H+ (R03815, EC 1.8.1.4). Catalysed by dihydrolipoyl dehydrogenase: lpdA.
* Pyruvate => Acetyl-CoA. Pyruvate + CoA + NAD+ <=> Acetyl-CoA + CO2 + NADH + H+ (R00209, EC 1.2.1.104). Catalysed by pyruvate dehydrogenase E1 component subunit alpha: pdhA (CPn_0304); pyruvate dehydrogenase E1 component subunit beta: pdhB (CPn_0305); dihydrolipoyl dehydrogenase: lpdA; pyruvate dehydrogenase E2 component (dihydrolipoyllysine-residue acetyltransferase): pdhC (CPn_0306).
* 2-Oxoglutarate => Succinyl-CoA. 2-Oxoglutarate + CoA + NAD+ <=> Succinyl-CoA + CO2 + NADH + H+ (R08549, EC 1.2.1.105). Catalysed by 2-oxoglutarate dehydrogenase E1 component: sucA; dihydrolipoyl dehydrogenase: lpdA; 2-oxoglutarate dehydrogenase E2 component (dihydrolipoamide succinyltransferase): sucB_1, sucB_2.
* alpha-D-Glucose 6-phosphate <=> beta-D-Fructose 6-phosphate (R02740, EC 5.3.1.9). Catalysed by glucose-6-phosphate isomerase: pgi.

[Modules complete in this genome]
* Citrate cycle, second carbon oxidation, 2-oxoglutarate => oxaloacetate (M00011)
* Glycolysis, core module involving three-carbon compounds (M00002)
* Pentose phosphate pathway (Pentose phosphate cycle) (M00004)
* Pentose phosphate pathway, oxidative phase, glucose-6P => ribulose-5P (M00006)
* Pentose phosphate pathway, non-oxidative phase, fructose-6P => ribose-5P (M00007)
* Pyruvate oxidation, pyruvate => acetyl-CoA (M00307)
